# Ubiquinone and other terpenoid-quinone biosynthesis - Chlamydia trachomatis L2b/UCH-2
KEGG pathway ctru00130
Organism: Chlamydia trachomatis L2b/UCH-2 (Prokaryotes > Bacteria > Chlamydiota > Chlamydia)
Genes are placed on KEGG's reference pathway by orthology. The organism may not use every step.
Class: Metabolism > Metabolism of cofactors and vitamins

[Reactions]
- 4-Hydroxybenzoate + all-trans-Polyprenyl diphosphate => 4-Hydroxy-3-polyprenylbenzoate. all-trans-Polyprenyl diphosphate + 4-Hydroxybenzoate <=> 4-Hydroxy-3-polyprenylbenzoate + Diphosphate (R05000, EC 2.5.1.39). Catalysed by 4-hydroxybenzoate polyprenyltransferase: L2BUCH2_00222.
- 2-Methoxy-6-all-trans-polyprenyl-1,4-benzoquinol => 5-Methoxy-2-methyl-3-(all-trans-polyprenyl)benzene-1,4-diol. S-Adenosyl-L-methionine + 2-Methoxy-6-all-trans-polyprenyl-1,4-benzoquinol <=> S-Adenosyl-L-homocysteine + 5-Methoxy-2-methyl-3-(all-trans-polyprenyl)benzene-1,4-diol (R09737, EC 2.1.1.201). Catalysed by demethylmenaquinone methyltransferase / 2-methoxy-6-polyprenyl-1,4-benzoquinol methylase: L2BUCH2_00446.
- Demethylmenaquinol => Menaquinol. Demethylmenaquinol + S-Adenosyl-L-methionine <=> Menaquinol + S-Adenosyl-L-homocysteine (R09736, EC 2.1.1.163). Catalysed by demethylmenaquinone methyltransferase / 2-methoxy-6-polyprenyl-1,4-benzoquinol methylase: L2BUCH2_00446.
- 4-Hydroxy-3-polyprenylbenzoate => 2-Polyprenylphenol. 2-Polyprenylphenol + CO2 <=> 4-Hydroxy-3-polyprenylbenzoate (R04985, EC 4.1.1.98). Catalysed by flavin prenyltransferase: L2BUCH2_00223.
- 3-[(1-Carboxyvinyl)oxy]benzoate => 6-Amino-6-deoxyfutalosine. S-Adenosyl-L-methionine + 3-[(1-Carboxyvinyl)oxy]benzoate + H2O <=> 6-Amino-6-deoxyfutalosine + L-Methionine + HCO3- (R10667, EC 2.5.1.120). Catalysed by aminodeoxyfutalosine synthase: L2BUCH2_00444.
- Dehypoxanthine futalosine => Cyclic dehypoxanthine futalosine. Dehypoxanthine futalosine + S-Adenosyl-L-methionine <=> Cyclic dehypoxanthine futalosine + 5'-Deoxyadenosine + L-Methionine (R08588, EC 1.21.98.1). Catalysed by cyclic dehypoxanthinyl futalosine synthase: L2BUCH2_00815.
- 2-Polyprenyl-6-methoxy-1,4-benzoquinone + S-Adenosyl-L-methionine <=> 2-Polyprenyl-3-methyl-6-methoxy-1,4-benzoquinone + S-Adenosyl-L-homocysteine (R08774). Catalysed by demethylmenaquinone methyltransferase / 2-methoxy-6-polyprenyl-1,4-benzoquinol methylase: L2BUCH2_00446.
